Transport in Sellimonas intestinalis == Drancourtella massiliensis (metagenomic species pangenome msp_0274)
Subsystem of Gut microbiome atlas model msp_0274, a genome-scale metabolic model of Sellimonas intestinalis == Drancourtella massiliensis (metagenomic species pangenome msp_0274). It holds 158 reactions.
The model file names no subsystems; reactions are grouped by the subsystem or pathway that their identifiers have in BiGG, VMH, KEGG or MetaCyc, so a group may be only a fragment of its pathway.

1. t_Cl
   Cl- [boundary] <-> Cl- [cytosol]

2. t_Sulfate
   Sulfate [boundary] <-> Sulfate [cytosol]

3. t_Cu2+
   Cu2+ [boundary] <-> Cu2+ [cytosol]

4. t_Mg
   Mg [boundary] <-> Mg [cytosol]

5. t_Ca2+
   Ca2+ [boundary] <-> Ca2+ [cytosol]

6. t_NH3
   NH3 [boundary] <-> NH3 [cytosol]

7. t_H2O
   H2O [boundary] <-> H2O [cytosol]

8. t_Biomass
   Biomass [boundary] <-> Biomass [cytosol]

9. t_D-Lactate
   D-Lactate [boundary] <-> D-Lactate [cytosol]

10. t_Ethanol
   Ethanol [boundary] <-> Ethanol [cytosol]

11. t_Formate
   Formate [boundary] <-> Formate [cytosol]

12. t_H2
   H2 [boundary] <-> H2 [cytosol]

13. t_L-Lactate
   L-Lactate [boundary] <-> L-Lactate [cytosol]

14. t_Nitrite
   Nitrite [boundary] <-> Nitrite [cytosol]

15. t_Phosphate
   Phosphate [boundary] <-> Phosphate [cytosol]

16. t_Propionate
   Propionate [boundary] <-> Propionate [cytosol]

17. t_O2
   O2 [boundary] <-> O2 [cytosol]

18. t_D-Glucose
   D-Glucose [boundary] <-> D-Glucose [cytosol]

19. t_CO2
   CO2 [boundary] <-> CO2 [cytosol]

20. t_Acetate
   Acetate [boundary] <-> Acetate [cytosol]

21. t_Succinate
   Succinate [boundary] <-> Succinate [cytosol]

22. t_H2S
   H2S [boundary] <-> H2S [cytosol]

23. t_Fe2
   Fe2+ [boundary] <-> Fe2+ [cytosol]

24. t_fe3
   fe3 [boundary] <-> fe3 [cytosol]

25. t_Acetaldehyde
   Acetaldehyde [boundary] <-> Acetaldehyde [cytosol]

26. t_Adenosine
   Adenosine [boundary] <-> Adenosine [cytosol]

27. t_Allantoin
   Allantoin [boundary] <-> Allantoin [cytosol]

28. t_AMP
   AMP [boundary] <-> AMP [cytosol]

29. t_Amylotriose
   Amylotriose [boundary] <-> Amylotriose [cytosol]

30. t_BIOT
   BIOT [boundary] <-> BIOT [cytosol]

31. t_Choline
   Choline [boundary] <-> Choline [cytosol]

32. t_Cytidine
   Cytidine [boundary] <-> Cytidine [cytosol]

33. t_Cytosine
   Cytosine [boundary] <-> Cytosine [cytosol]

34. t_DAlanine
   D-Alanine [boundary] <-> D-Alanine [cytosol]

35. t_Deoxyadenosine
   Deoxyadenosine [boundary] <-> Deoxyadenosine [cytosol]

36. t_Deoxycytidine
   Deoxycytidine [boundary] <-> Deoxycytidine [cytosol]

37. t_Deoxyguanosine
   Deoxyguanosine [boundary] <-> Deoxyguanosine [cytosol]

38. t_Deoxyinosine
   Deoxyinosine [boundary] <-> Deoxyinosine [cytosol]

39. t_Deoxyuridine
   Deoxyuridine [boundary] <-> Deoxyuridine [cytosol]

40. t_DRibose
   D-Ribose [boundary] <-> D-Ribose [cytosol]

41. t_DSerine
   D-Serine [boundary] <-> D-Serine [cytosol]

42. t_Glycerol
   Glycerol [boundary] <-> Glycerol [cytosol]

43. t_GSH
   GSH [boundary] <-> GSH [cytosol]

44. t_Guanine
   Guanine [boundary] <-> Guanine [cytosol]

45. t_H2S2O3
   H2S2O3 [boundary] <-> H2S2O3 [cytosol]

46. t_Heme
   Heme [boundary] <-> Heme [cytosol]

47. t_Homocysteine
   Homocysteine [boundary] <-> Homocysteine [cytosol]

48. t_HYXN
   HYXN [boundary] <-> HYXN [cytosol]

49. t_Inosine
   Inosine [boundary] <-> Inosine [cytosol]

50. t_LACT
   LACT [boundary] <-> LACT [cytosol]

51. t_LAlanine
   L-Alanine [boundary] <-> L-Alanine [cytosol]

52. t_LArabinose
   L-Arabinose [boundary] <-> L-Arabinose [cytosol]

53. t_LArginine
   L-Arginine [boundary] <-> L-Arginine [cytosol]

54. t_LAsparagine
   L-Asparagine [boundary] <-> L-Asparagine [cytosol]

55. t_LAspartate
   L-Aspartate [boundary] <-> L-Aspartate [cytosol]

56. t_LCysteine
   L-Cysteine [boundary] <-> L-Cysteine [cytosol]

57. t_LGlutamate
   L-Glutamate [boundary] <-> L-Glutamate [cytosol]

58. t_LGlutamine
   L-Glutamine [boundary] <-> L-Glutamine [cytosol]

59. t_LHistidine
   L-Histidine [boundary] <-> L-Histidine [cytosol]

60. t_LInositol
   L-Inositol [boundary] <-> L-Inositol [cytosol]

61. t_LIsoleucine
   L-Isoleucine [boundary] <-> L-Isoleucine [cytosol]

62. t_LLeucine
   L-Leucine [boundary] <-> L-Leucine [cytosol]

63. t_LLysine
   L-Lysine [boundary] <-> L-Lysine [cytosol]

64. t_LMethionine
   L-Methionine [boundary] <-> L-Methionine [cytosol]

65. t_LPhenylalanine
   L-Phenylalanine [boundary] <-> L-Phenylalanine [cytosol]

66. t_LThreonine
   L-Threonine [boundary] <-> L-Threonine [cytosol]

67. t_LTryptophan
   L-Tryptophan [boundary] <-> L-Tryptophan [cytosol]

68. t_LTyrosine
   L-Tyrosine [boundary] <-> L-Tyrosine [cytosol]

69. t_LValine
   L-Valine [boundary] <-> L-Valine [cytosol]

70. t_Maltose
   Maltose [boundary] <-> Maltose [cytosol]

71. t_Niacin
   Niacin [boundary] <-> Niacin [cytosol]

72. t_Ornithine
   Ornithine [boundary] <-> Ornithine [cytosol]

73. t_PPi
   PPi [boundary] <-> PPi [cytosol]

74. t_Pyridoxol
   Pyridoxol [boundary] <-> Pyridoxol [cytosol]

75. t_XAN
   XAN [boundary] <-> XAN [cytosol]

76. t_(R)3Hydroxybutanoate
   (R)-3-Hydroxybutanoate [boundary] <-> (R)-3-Hydroxybutanoate [cytosol]

77. t_1,3Propanediol
   1,3-Propanediol [boundary] <-> 1,3-Propanediol [cytosol]

78. t_5Deoxyadenosine
   5'-Deoxyadenosine [boundary] <-> 5'-Deoxyadenosine [cytosol]

79. t_Acetoacetate
   Acetoacetate [boundary] <-> Acetoacetate [cytosol]

80. t_BET
   BET [boundary] <-> BET [cytosol]

81. t_Calomide
   Calomide [boundary] <-> Calomide [cytosol]

82. t_Carnosine
   Carnosine [boundary] <-> Carnosine [cytosol]

83. t_Cbl
   Cbl [boundary] <-> Cbl [cytosol]

84. t_Citrate
   Citrate [boundary] <-> Citrate [cytosol]

85. t_CysGly
   Cys-Gly [boundary] <-> Cys-Gly [cytosol]

86. t_Glycine
   Glycine [boundary] <-> Glycine [cytosol]

87. t_LProline
   L-Proline [boundary] <-> L-Proline [cytosol]

88. t_Maltohexaose
   Maltohexaose [boundary] <-> Maltohexaose [cytosol]

89. t_Methanol
   Methanol [boundary] <-> Methanol [cytosol]

90. t_NAcetylDglucosamine
   N-Acetyl-D-glucosamine [boundary] <-> N-Acetyl-D-glucosamine [cytosol]

91. t_PM
   PM [boundary] <-> PM [cytosol]

92. t_Putrescine
   Putrescine [boundary] <-> Putrescine [cytosol]

93. t_Pyridoxal
   Pyridoxal [boundary] <-> Pyridoxal [cytosol]

94. t_Riboflavin
   Riboflavin [boundary] <-> Riboflavin [cytosol]

95. t_Sorbitol
   Sorbitol [boundary] <-> Sorbitol [cytosol]

96. t_Spermidine
   Spermidine [boundary] <-> Spermidine [cytosol]

97. t_Sucrose
   Sucrose [boundary] <-> Sucrose [cytosol]

98. t_Taurine
   Taurine [boundary] <-> Taurine [cytosol]

99. t_Thiamin
   Thiamin [boundary] <-> Thiamin [cytosol]

100. t_Thyminose
   Thyminose [boundary] <-> Thyminose [cytosol]

101. t_TRHL
   TRHL [boundary] <-> TRHL [cytosol]

102. t_Uracil
   Uracil [boundary] <-> Uracil [cytosol]

103. t_Uridine
   Uridine [boundary] <-> Uridine [cytosol]

104. t_Mn2+
   Mn2+ [boundary] <-> Mn2+ [cytosol]

105. t_Formaldehyde
   Formaldehyde [boundary] <-> Formaldehyde [cytosol]

106. t_Fumarate
   Fumarate [boundary] <-> Fumarate [cytosol]

107. t_Oxidized glutathione
   Oxidized glutathione [boundary] <-> Oxidized glutathione [cytosol]

108. t_Adenine
   Adenine [boundary] <-> Adenine [cytosol]

109. t_Nicotinamide
   Nicotinamide [boundary] <-> Nicotinamide [cytosol]

110. t_4-Hydroxybenzoate
   4-Hydroxybenzoate [boundary] <-> 4-Hydroxybenzoate [cytosol]

111. t_Co2+
   Co2+ [boundary] <-> Co2+ [cytosol]

112. t_D-Glutamate
   D-Glutamate [boundary] <-> D-Glutamate [cytosol]

113. t_Chorismate
   Chorismate [boundary] <-> Chorismate [cytosol]

114. t_Folate
   Folate [boundary] <-> Folate [cytosol]

115. t_N-Acetyl-D-mannosamine
   N-Acetyl-D-mannosamine [boundary] <-> N-Acetyl-D-mannosamine [cytosol]

116. t_Siroheme
   Siroheme [boundary] <-> Siroheme [cytosol]

117. t_Menaquinone 7
   Menaquinone 7 [boundary] <-> Menaquinone 7 [cytosol]

118. NADH dehydrogenase (menaquinone-7 & 4 protons) (rxn13727), EC 1.6.5.3
   NADH [cytosol] + 5 H+ [cytosol] + Menaquinone 7 [cytosol] -> NAD [cytosol] + mql7 [cytosol] + 4 H+ [extracellularC]

119. NADH dehydrogenase (Menaquinone 7 & 2 protons) (rxn12665)
   NADH [cytosol] + 3 H+ [cytosol] + Menaquinone 7 [cytosol] -> NAD [cytosol] + mql7 [cytosol] + 2 H+ [extracellularC]

120. t_2-Demethylmenaquinone 8
   2-Demethylmenaquinone 8 [boundary] <-> 2-Demethylmenaquinone 8 [cytosol]

121. NADH dehydrogenase (demethylmenaquinone-8 & 3 protons) (periplasm) (rxn08974), EC 1.6.5.3
   NADH [cytosol] + 2-Demethylmenaquinone 8 [cytosol] + H+ [extracellularC] -> NAD [cytosol] + 2-Demethylmenaquinol 8 [cytosol]

122. NADH dehydrogenase (demethylmenaquinone-8 & 2.8 protons) (rxn10124), EC 1.6.5.3
   NADH [cytosol] + 3.8 H+ [cytosol] + 2-Demethylmenaquinone 8 [cytosol] -> NAD [cytosol] + 2-Demethylmenaquinol 8 [cytosol] + 2.8 H+ [extracellularC]

123. t_Menaquinone 8
   Menaquinone 8 [boundary] <-> Menaquinone 8 [cytosol]

124. NADH dehydrogenase (menaquinone-8 & 3 protons) (periplasm) (rxn08973), EC 1.6.5.3
   NADH [cytosol] + 4 H+ [cytosol] + Menaquinone 8 [cytosol] -> NAD [cytosol] + Menaquinol 8 [cytosol] + 3 H+ [extracellularC]

125. NADH dehydrogenase (menaquinone-8 & 2 protons) (rxn10123), EC 1.6.5.3
   NADH [cytosol] + 3 H+ [cytosol] + Menaquinone 8 [cytosol] -> NAD [cytosol] + Menaquinol 8 [cytosol] + 2 H+ [extracellularC]

126. t_Ubiquinone-8
   Ubiquinone-8 [boundary] <-> Ubiquinone-8 [cytosol]

127. t_2-Oxobutyrate
   2-Oxobutyrate [boundary] <-> 2-Oxobutyrate [cytosol]

128. t_3MOP
   3MOP [boundary] <-> 3MOP [cytosol]

129. t_Neu5Ac
   Neu5Ac [boundary] <-> Neu5Ac [cytosol]

130. t_Glycerol-3-phosphate
   Glycerol-3-phosphate [boundary] <-> Glycerol-3-phosphate [cytosol]

131. t_H+
   H+ [boundary] <-> H+ [cytosol]

132. t_indol
   indol [boundary] <-> indol [cytosol]

133. t_Nicotinamide ribonucleotide
   Nicotinamide ribonucleotide [boundary] <-> Nicotinamide ribonucleotide [cytosol]

134. t_PAN
   PAN [boundary] <-> PAN [cytosol]

135. t_Pyridoxal phosphate
   Pyridoxal phosphate [boundary] <-> Pyridoxal phosphate [cytosol]

136. t_Zn2+
   Zn2+ [boundary] <-> Zn2+ [cytosol]

137. t_1,2-Diacyl-sn-glycerol dioctadecanoyl
   1,2-Diacyl-sn-glycerol dioctadecanoyl [boundary] <-> 1,2-Diacyl-sn-glycerol dioctadecanoyl [cytosol]

138. t_meso-2,6-Diaminopimelate
   meso-2,6-Diaminopimelate [boundary] <-> meso-2,6-Diaminopimelate [cytosol]

139. t_L-Serine
   L-Serine [boundary] <-> L-Serine [cytosol]

140. t_D-Fructose
   D-Fructose [boundary] <-> D-Fructose [cytosol]

141. t_D-Mannose
   D-Mannose [boundary] <-> D-Mannose [cytosol]

142. t_beta D-Galactose
   beta D-Galactose [boundary] <-> beta D-Galactose [cytosol]

143. t_L-Fucose
   L-Fucose [boundary] <-> L-Fucose [cytosol]

144. t_Starch
   Starch [boundary] <-> Starch [cytosol]

145. t_octanoate
   octanoate [boundary] <-> octanoate [cytosol]

146. t_Melibiose
   Melibiose [boundary] <-> Melibiose [cytosol]

147. t_Linolenate
   Linolenate [boundary] <-> Linolenate [cytosol]

148. t_Amylose
   Amylose [boundary] <-> Amylose [cytosol]

149. t_Linoleate
   Linoleate [boundary] <-> Linoleate [cytosol]

150. t_Raffinose_Melitose
   Melitose [boundary] <-> Melitose [cytosol]

151. t_Isovaleric_acid
   Isovaleric acid [boundary] <-> Isovaleric acid [cytosol]

152. t_H2O2
   H2O2 [boundary] <-> H2O2 [cytosol]

153. NADH dehydrogenase (ubiquinone-8 & 3 protons) (periplasm) (rxn08972), EC 1.6.5.3
   NADH [cytosol] + 4 H+ [cytosol] + Ubiquinone-8 [cytosol] -> NAD [cytosol] + Ubiquinol-8 [cytosol] + 3 H+ [extracellularC]

154. NADH:ubiquinone oxidoreductase (rxn06111), EC 1.6.5.3, 1.6.99.3
   QH2 [cytosol] -> Q [cytosol] + 2 H+ [extracellularC]

155. NADH dehydrogenase (ubiquinone-8 & 4 protons) (rxn13726), EC 1.6.5.3
   NADH [cytosol] + 5 H+ [cytosol] + Ubiquinone-8 [cytosol] -> NAD [cytosol] + Ubiquinol-8 [cytosol] + 4 H+ [extracellularC]

156. NADH dehydrogenase (methylmenaquinone-7 & 4 protons) (rxn13729), EC 1.6.5.3
   NADH [cytosol] + 5 H+ [cytosol] + methylmenaquinone 7 [cytosol] -> NAD [cytosol] + methymenaquinol 7 [cytosol] + 4 H+ [extracellularC]

157. NADH dehydrogenase (ubiquinone-8 & 3.5 protons) (rxn10122), EC 1.6.5.3
   NADH [cytosol] + 4.5 H+ [cytosol] + Ubiquinone-8 [cytosol] -> NAD [cytosol] + Ubiquinol-8 [cytosol] + 3.5 H+ [extracellularC]

158. t_Sulfite
   Sulfite [boundary] <-> Sulfite [cytosol]